Aminobenzoate degradation in Lactobacillus paracasei subsp paracasei Lpp17
Subsystem of AGORA2 Lactobacillus paracasei subsp paracasei Lpp17, a genome-scale metabolic model of Lactobacillus paracasei subsp paracasei Lpp17, version 2.01. It holds 4 reactions and 4 genes.
Reactions are grouped by the subsystem they have in other AGORA2 strains.

reaction | equation | compartment | EC | gene rule | PMID
4HBADH: 4-hydroxy-benzyl-alcohol dehydrogenase | 4-Hydroxy-benzyl alcohol + NAD+ <=> 4-Hydroxybenzaldehyde (iJN746) + H+ + NADH | cytoplasm | - | - | -
VNDH-2: 4-hydroxybenzaldehyde:NAD+ oxidoreductase | 4-Hydroxybenzaldehyde (iJN746) + H2O + NAD+ => 4-hydroxybenzoate + 2 H+ + NADH | cytoplasm | - | - | -
4NTPPH2: 4-Nitrophenyl phosphate phosphohydrolase | 4-nitrophenyl phosphate(2-) + H2O => H+ + phosphate + 4-Hydroxynitrobenzene, p-Nitrophenol | cytoplasm | 3.1.3.1, 3.1.3.2, 3.1.3.41 | WP_032798830.1 or WP_003562974.1 or WP_003562825.1 | -
MNBZALDL: Mandelonitrile benzaldehyde-lyase | Benzaldehyde cyanohydrin <=> Benzaldehyde + hydrogen cyanide | cytoplasm | - | WP_003571583.1 | -